P1_F1 (Mvgnu/glyclact): Arginine and proline metabolism
Organism: an organism or community that the file does not name
37 reactions and 42 genes.
The model file names no subsystems; reactions are grouped by the subsystem or pathway that their identifiers have in BiGG, VMH, KEGG or MetaCyc, so a group may be only a fragment of its pathway.

1. Acetylornithine deacetylase (ACODA), EC 3.5.1.14, 3.5.1.16
   N2-Acetyl-L-ornithine + H2O → Acetate + Ornithine  (cytosol)
   Genes: AFOLCCFP_02170 or AFOLCCFP_04490

2. Ornithine carbamoyltransferase (OCBT), EC 2.1.3.3
   Carbamoyl phosphate + Ornithine ⇌ L-Citrulline + H+ + Phosphate  (cytosol)
   Genes: AFOLCCFP_02689 or AFOLCCFP_04647

3. Argininosuccinate synthase (ARGSS), EC 6.3.4.5
   L-Aspartate + ATP + L-Citrulline → AMP + N(omega)-(L-Arginino)succinate + H+ + Diphosphate  (cytosol)
   Genes: AFOLCCFP_02437

4. Argininosuccinate lyase (ARGSL), EC 4.3.2.1
   N(omega)-(L-Arginino)succinate ⇌ L-Arginine + Fumarate  (cytosol)
   Genes: AFOLCCFP_00475 or AFOLCCFP_02437

5. Arginine decarboxylase (ARGDC), EC 4.1.1.19
   L-Arginine + H+ → Agmatine + CO2  (cytosol)
   Genes: AFOLCCFP_00209 or AFOLCCFP_03832

6. Agmatinase (AGMT), EC 3.5.3.11
   Agmatine + H2O → Putrescine + Urea  (cytosol)
   Genes: AFOLCCFP_00207

7. Putrescine Transaminase (PTRCTA), EC 2.6.1.29, 2.6.1.82
   2-Oxoglutarate + Putrescine → 4-Aminobutanal + L-Glutamate  (cytosol)
   Genes: AFOLCCFP_01823

8. Aminobutyraldehyde dehydrogenase (ABUTD), EC 1.2.1.-, 1.2.1.19, 1.2.1.3
   4-Aminobutanal + H2O + NAD+ → 4-Aminobutanoate + 2 H+ + NADH  (cytosol)
   Genes: AFOLCCFP_00973 or AFOLCCFP_04623

9. 4-aminobutyrate transaminase (ABTA), EC 2.6.1.19
   4-Aminobutanoate + 2-Oxoglutarate → L-Glutamate + Succinic semialdehyde  (cytosol)
   Genes: AFOLCCFP_03722 or AFOLCCFP_04728

10. N-acetylglutamate synthase (ACGS), EC 2.3.1.1
   Acetyl-CoA + L-Glutamate → N-Acetyl-L-glutamate + CoA + H+  (cytosol)
   Genes: AFOLCCFP_03207

11. Acetylglutamate kinase (ACGK), EC 2.7.2.8
   N-Acetyl-L-glutamate + ATP → N-Acetyl-L-glutamyl 5-phosphate + ADP  (cytosol)
   Genes: AFOLCCFP_04554

12. N-acetyl-g-glutamyl-phosphate reductase (AGPR), EC 1.2.1.38
   N-Acetyl-L-glutamate 5-semialdehyde + NADP+ + Phosphate ⇌ N-Acetyl-L-glutamyl 5-phosphate + H+ + NADPH  (cytosol)
   Genes: AFOLCCFP_04553

13. Acetylornithine transaminase (ACOTA), EC 2.6.1.11
   N2-Acetyl-L-ornithine + 2-Oxoglutarate ⇌ N-Acetyl-L-glutamate 5-semialdehyde + L-Glutamate  (cytosol)
   Genes: AFOLCCFP_00051 or AFOLCCFP_03083 or AFOLCCFP_03722 or AFOLCCFP_04728

14. N-acetylornithine deacetylase (NACODA)
   N-Acetyl-L-glutamate 5-semialdehyde + H2O → Acetate + L-Glutamate 5-semialdehyde  (cytosol)
   Genes: AFOLCCFP_02170

15. L-glutamate 5-semialdehyde dehydratase (spontaneous) (G5SADs)
   L-Glutamate 5-semialdehyde → 1-Pyrroline-5-carboxylate + H2O + H+  (cytosol)
   Genes: none (spontaneous)

16. 1-pyrroline-5-carboxylate dehydrogenase (P5CD), EC 1.2.1.88, 1.5.1.12
   1-Pyrroline-5-carboxylate + 2 H2O + NAD+ → L-Glutamate + H+ + NADH  (cytosol)
   Genes: AFOLCCFP_00868

17. Glutamate 5-kinase (GLU5K), EC 2.7.2.11
   ATP + L-Glutamate → ADP + L-Glutamate 5-phosphate  (cytosol)
   Genes: AFOLCCFP_01985

18. Glutamate-5-semialdehyde dehydrogenase (G5SD), EC 1.2.1.41
   L-Glutamate 5-phosphate + H+ + NADPH → L-Glutamate 5-semialdehyde + NADP+ + Phosphate  (cytosol)
   Genes: AFOLCCFP_01984

19. 2-keto-4-methylthiobutyrate transamination (UNK3), EC 2.6.1.5, 2.6.1.57
   2-keto-4-methylthiobutyrate + L-Glutamate → 2-Oxoglutarate + L-Methionine  (cytosol)
   Genes: AFOLCCFP_03387

20. Succinylornithine transaminase (SOTA), EC 2.6.1.81
   2-Oxoglutarate + N2-Succinyl-L-ornithine → L-Glutamate + N2-Succinyl-L-glutamate 5-semialdehyde  (cytosol)
   Genes: AFOLCCFP_00051 or AFOLCCFP_03083

21. Succinylglutamic semialdehyde dehydrogenase (SGSAD), EC 1.2.1.71
   H2O + NAD+ + N2-Succinyl-L-glutamate 5-semialdehyde → 2 H+ + NADH + N2-Succinyl-L-glutamate  (cytosol)
   Genes: AFOLCCFP_03081

22. Succinylglutamate desuccinylase (SGDS), EC 3.5.1.96
   H2O + N2-Succinyl-L-glutamate → L-Glutamate + Succinate  (cytosol)
   Genes: AFOLCCFP_01582

23. Pyrroline-5-carboxylate reductase (P5CR), EC 1.5.1.2
   1-Pyrroline-5-carboxylate + 2 H+ + NADPH → NADP+ + L-Proline  (cytosol)
   Genes: AFOLCCFP_04177

24. Proline dehydrogenase (PROD2), EC 1.5.-.-, 1.5.99.8
   FAD + L-Proline → 1-Pyrroline-5-carboxylate + FADH2 + H+  (cytosol)
   Genes: AFOLCCFP_00868

25. Proline dehydrogenase (q8) (PROD3)
   L-Proline + Ubiquinone-8 → 1-Pyrroline-5-carboxylate + H+ + Ubiquinol-8  (cytosol)
   Genes: AFOLCCFP_00868

26. Succinate-semialdehyde dehydrogenase (NAD) (SSALx), EC 1.2.1.16, 1.2.1.24
   H2O + NAD+ + Succinic semialdehyde → 2 H+ + NADH + Succinate  (cytosol)
   Genes: AFOLCCFP_01973 or AFOLCCFP_03723

27. Succinate-semialdehyde dehydrogenase (NADP) (SSALy), EC 1.2.1.16, 1.2.1.79
   H2O + NADP+ + Succinic semialdehyde → 2 H+ + NADPH + Succinate  (cytosol)
   Genes: AFOLCCFP_01973 or AFOLCCFP_03723

28. Arginine succinyltransferase (AST), EC 2.3.1.109
   L-Arginine + Succinyl-CoA → CoA + H+ + N2-Succinyl-L-arginine  (cytosol)
   Genes: AFOLCCFP_03082

29. Succinylarginine dihydrolase (SADH), EC 3.5.3.23
   2 H2O + 2 H+ + N2-Succinyl-L-arginine → CO2 + 2 Ammonium + N2-Succinyl-L-ornithine  (cytosol)
   Genes: AFOLCCFP_01583

30. Ornithine Decarboxylase (ORNDC), EC 4.1.1.17
   H+ + Ornithine → CO2 + Putrescine  (cytosol)
   Genes: AFOLCCFP_00262 or AFOLCCFP_03118

31. Aminopeptidase (pro-gly) (AMPTASEPG)
   H2O + L-Prolinylglycine → Glycine + L-Proline  (cytosol)
   Genes: AFOLCCFP_00930 or AFOLCCFP_02960 or AFOLCCFP_04024 or AFOLCCFP_04479

32. Arginine decarboxylase (ARGDCpp), EC 4.1.1.19
   L-Arginine + H+ → Agmatine + CO2  (periplasm)
   Genes: AFOLCCFP_00209

33. Carbamoyl-phosphate synthase (glutamine-hydrolysing) (CBPS), EC 6.3.5.5
   2 ATP + L-Glutamine + H2O + Bicarbonate → 2 ADP + Carbamoyl phosphate + L-Glutamate + 2 H+ + Phosphate  (cytosol)
   Genes: AFOLCCFP_03272 or AFOLCCFP_03357 or AFOLCCFP_03358 or (AFOLCCFP_03357 and AFOLCCFP_03358)

34. 5-methylthioribose kinase (MTRK), EC 2.7.1.100
   5-Methylthio-D-ribose + ATP → 5-Methylthio-5-deoxy-D-ribose 1-phosphate + ADP + H+  (cytosol)
   Genes: AFOLCCFP_03649

35. 5-methylthioribose-1-phosphate isomerase (MTRI), EC 5.3.1.23
   5-Methylthio-5-deoxy-D-ribose 1-phosphate ⇌ 5-Methylthio-5-deoxy-D-ribulose 1-phosphate  (cytosol)
   Genes: AFOLCCFP_03649 or AFOLCCFP_03650

36. Glutathionylspermidine amidase (GSPMDA), EC 3.5.1.-, 3.5.1.78
   Glutathionylspermidine + H2O → Reduced glutathione + Spermidine  (cytosol)
   Genes: AFOLCCFP_01530

37. Glutathionylspermidine synthetase (GSPMDS), EC 6.3.1.8, 6.3.1.9
   ATP + Reduced glutathione + Spermidine → ADP + Glutathionylspermidine + H+ + Phosphate  (cytosol)
   Genes: AFOLCCFP_01530

Genes: AFOLCCFP_03722, AFOLCCFP_04728, AFOLCCFP_00973, AFOLCCFP_04623, AFOLCCFP_04554, AFOLCCFP_03207, AFOLCCFP_02170, AFOLCCFP_04490, AFOLCCFP_00051, AFOLCCFP_03083, AFOLCCFP_00207, AFOLCCFP_04553, AFOLCCFP_00930, AFOLCCFP_02960, AFOLCCFP_04024, AFOLCCFP_04479, AFOLCCFP_00209, AFOLCCFP_03832, AFOLCCFP_00475, AFOLCCFP_02437, AFOLCCFP_03082, AFOLCCFP_03272, AFOLCCFP_03357, AFOLCCFP_03358, AFOLCCFP_01984, AFOLCCFP_01985, AFOLCCFP_01530, AFOLCCFP_03649, AFOLCCFP_03650, AFOLCCFP_02689, AFOLCCFP_04647, AFOLCCFP_00262, AFOLCCFP_03118, AFOLCCFP_00868, AFOLCCFP_04177, AFOLCCFP_01823, AFOLCCFP_01583, AFOLCCFP_01582, AFOLCCFP_03081, AFOLCCFP_01973, AFOLCCFP_03723, AFOLCCFP_03387